stearate biosynthesis II (bacteria and plants) in an organism or community that the file does not name
Subsystem of GCA_030284685.1 (dienerlab/2026_strain_course), a genome-scale metabolic model of an organism or community that the file does not name. It holds 83 reactions and 9 genes.

reaction | equation | compartment | EC | gene rule | PMID
rxn00873_c0: Butanoate:CoA ligase (AMP-forming) | ATP + CoA + Butyrate -> PPi + H+ + AMP + Butyryl-CoA | cytosol | 6.2.1.2, 6.2.1.3 | - | -
rxn00947_c0: Palmitate:CoA ligase (AMP-forming) | ATP + CoA + Palmitate -> PPi + H+ + AMP + Palmitoyl-CoA | cytosol | 6.2.1.2, 6.2.1.3 | - | -
rxn05247_c0: FACOAL140(ISO) | ATP + CoA + fa1 -> PPi + AMP + fa1coa | cytosol | 6.2.1.2, 6.2.1.3 | - | -
rxn05248_c0: FACOAL150(anteiso) | ATP + CoA + fa4 -> PPi + AMP + fa4coa | cytosol | 6.2.1.2, 6.2.1.3 | - | -
rxn05249_c0: FACOAL150(ISO) | ATP + CoA + fa3 -> PPi + AMP + fa3coa | cytosol | 6.2.1.2, 6.2.1.3 | - | -
rxn05250_c0: FACOAL160(ISO) | ATP + CoA + fa6 -> PPi + AMP + fa6coa | cytosol | 6.2.1.2, 6.2.1.3 | - | -
rxn05251_c0: FACOAL170(anteiso) | ATP + CoA + fa12 -> PPi + AMP + fa12coa | cytosol | 6.2.1.2, 6.2.1.3 | - | -
rxn05252_c0: FACOAL170(ISO) | ATP + CoA + fa11 -> PPi + AMP + fa11coa | cytosol | 6.2.1.2, 6.2.1.3 | - | -
rxn05324_c0: Dodecanoyl-[acyl-carrier protein]:malonyl-CoA C-acyltransferase(decarboxylating, oxoacyl- and enoyl-reducing) | H+ + NADH + (2E)-Dodecenoyl-[acp] -> NAD + Dodecanoyl-ACP | cytosol | 1.3.1.9 | JASUZV010000005_1_31 or JASUZV010000016_1_13 | -
rxn05345_c0: dodecanoyl-[acyl-carrier-protein]:malonyl-[acyl-carrier-protein] C-acyltransferase (decarboxylating) | H+ + Dodecanoyl-ACP + Malonyl-acyl-carrierprotein- -> CO2 + 3-oxotetradecanoyl-acp + ACP | cytosol | 2.3.1.180 | JASUZV010000005_1_31 or JASUZV010000016_1_11 or JASUZV010000016_1_15 or JASUZV010000016_1_16 | -
rxn06556_c0: Dodecanoyl-[acyl-carrier-protein] hydrolase | H2O + Dodecanoyl-ACP -> H+ + ACP + ddca | cytosol | 3.1.2.21 | JASUZV010000002_1_16 or JASUZV010000003_1_156 or JASUZV010000005_1_31 or JASUZV010000015_1_22 | -
rxn09452_c0: acyl-coenzyme A ligase | ATP + CoA + ddca -> PPi + H+ + AMP + Lauroyl-CoA | cytosol | 6.2.1.2, 6.2.1.3 | - | -
rxn05329_c0: (3R)-3-Hydroxybutanoyl-[acyl-carrier-protein] hydro-lyase | (R)-3-Hydroxybutanoyl-[acyl-carrier protein] -> H2O + But-2-enoyl-[acyl-carrier protein] | cytosol | 4.2.1.59 | JASUZV010000016_1_18 | -
rxn05322_c0: Butyryl-[acyl-carrier protein]:malonyl-CoA C-acyltransferase(decarboxylating, oxoacyl- and enoyl-reducing) | H+ + NADH + But-2-enoyl-[acyl-carrier protein] -> NAD + Butyryl-ACP | cytosol | 1.3.1.9 | JASUZV010000005_1_31 or JASUZV010000016_1_13 | -
rxn05346_c0: butyryl-[acyl-carrier protein]:malonyl-[acyl-carrier-protein] C-acyltransferase (decarboxylating) | H+ + Butyryl-ACP + Malonyl-acyl-carrierprotein- -> CO2 + 3-Oxohexanoyl-[acp] + ACP | cytosol | 2.3.1.180 | JASUZV010000005_1_31 or JASUZV010000016_1_11 or JASUZV010000016_1_15 or JASUZV010000016_1_16 | -
rxn07981_c0: 3-hydroxyacyl-[acyl-carrier-protein] dehydratase (n-C4:0) | (R)-3-Hydroxyacyl-[acyl-carrier protein] <-> H2O + But-2-enoyl-[acyl-carrier protein] | cytosol | 4.2.1.59 | JASUZV010000016_1_18 | -
rxn05330_c0: (3R)-3-Hydroxybutanoyl-[acyl-carrier-protein] hydro-lyase | D-3-Hydroxyhexanoyl-[acp] <-> H2O + (2E)-Hexenoyl-[acp] | cytosol | 4.2.1.59 | JASUZV010000005_1_31 or JASUZV010000016_1_15 or JASUZV010000016_1_18 | -
rxn05326_c0: Hexanoyl-[acyl-carrier protein]:malonyl-CoA C-acyltransferase(decarboxylating, oxoacyl- and enoyl-reducing) | H+ + NADH + (2E)-Hexenoyl-[acp] -> NAD + Hexanoyl-ACP | cytosol | 1.3.1.9 | JASUZV010000005_1_31 or JASUZV010000016_1_13 | -
rxn05350_c0: hexanoyl-[acyl-carrier protein]:malonyl-[acyl-carrier-protein] C-acyltransferase (decarboxylating) | H+ + Hexanoyl-ACP + Malonyl-acyl-carrierprotein- -> CO2 + 3-oxooctanoyl-acp + ACP | cytosol | 2.3.1.180 | JASUZV010000005_1_31 or JASUZV010000016_1_11 or JASUZV010000016_1_15 or JASUZV010000016_1_16 | -
rxn05332_c0: (3R)-3-Hydroxypalmitoyl-[acyl-carrier-protein] hydro-lyase | R-3-hydroxypalmitoyl-acyl-carrierprotein- <-> H2O + (2E)-Hexadecenoyl-[acp] | cytosol | 4.2.1.59 | JASUZV010000005_1_31 or JASUZV010000016_1_15 or JASUZV010000016_1_18 | -
rxn05328_c0: Hexadecanoyl-[acyl-carrier protein]:malonyl-CoA C-acyltransferase(decarboxylating, oxoacyl- and enoyl-reducing) | H+ + NADH + (2E)-Hexadecenoyl-[acp] -> NAD + hexadecanoyl-acp | cytosol | 1.3.1.9 | JASUZV010000005_1_31 or JASUZV010000016_1_13 | -
rxn08392_c0: trans hexadecenoyl-[acp] reductase | H+ + NADH + (2E)-Hexadecenoyl-[acp] -> NAD + Palmitoyl-ACP | cytosol | 1.3.1.9 | JASUZV010000016_1_13 | -
rxn08001_c0: 3-oxoacyl-[acyl-carrier-protein] synthase (n-C18:0) | H+ + Malonyl-acyl-carrierprotein- + Palmitoyl-ACP -> CO2 + ACP + 3-Oxooctadecanoyl-[acyl-carrier protein] | cytosol | 2.3.1.179, 2.3.1.41 | JASUZV010000016_1_16 | -
rxn05333_c0: (3R)-3-Hydroxybutanoyl-[acyl-carrier-protein] hydro-lyase | (R)-3-Hydroxydecanoyl-[acyl-carrier protein] <-> H2O + (2E)-Decenoyl-[acp] | cytosol | 4.2.1.59 | JASUZV010000005_1_31 or JASUZV010000016_1_15 or JASUZV010000016_1_18 | -
rxn05327_c0: Decanoyl-[acyl-carrier protein]:malonyl-CoA C-acyltransferase(decarboxylating, oxoacyl- and enoyl-reducing) | H+ + NADH + (2E)-Decenoyl-[acp] -> NAD + Decanoyl-ACP | cytosol | 1.3.1.9 | JASUZV010000005_1_31 or JASUZV010000016_1_13 | -
rxn05348_c0: Decanoyl-[acyl-carrier protein]:malonyl-[acyl-carrier-protein] C-acyltransferase (decarboxylating) | H+ + Decanoyl-ACP + Malonyl-acyl-carrierprotein- -> CO2 + 3-oxododecanoyl-acp + ACP | cytosol | 2.3.1.180 | JASUZV010000005_1_31 or JASUZV010000016_1_11 or JASUZV010000016_1_15 or JASUZV010000016_1_16 | -
rxn08433_c0: fatty-acyl-ACP hydrolase | H2O + Decanoyl-ACP -> H+ + ACP + Decanoate | cytosol | 3.1.2.14 | - | -
rxn09453_c0: fatty-acid--CoA ligase (decanoate), peroxisomal | ATP + CoA + Decanoate -> PPi + H+ + AMP + Decanoyl-CoA | cytosol | 6.2.1.2, 6.2.1.3 | - | -
rxn05334_c0: (3R)-3-Hydroxybutanoyl-[acyl-carrier-protein] hydro-lyase | (R)-3-Hydroxyoctanoyl-[acyl-carrier protein] -> H2O + (2E)-Octenoyl-[acp] | cytosol | 4.2.1.59 | JASUZV010000005_1_31 or JASUZV010000016_1_15 or JASUZV010000016_1_18 | -
rxn05325_c0: Octanoyl-[acyl-carrier protein]:malonyl-CoA C-acyltransferase(decarboxylating, oxoacyl- and enoyl-reducing) | H+ + NADH + (2E)-Octenoyl-[acp] -> NAD + Octanoyl-ACP | cytosol | 1.3.1.9 | JASUZV010000005_1_31 or JASUZV010000016_1_13 | -
rxn05343_c0: Octanoyl-[acyl-carrier protein]:malonyl-[acyl-carrier-protein] C-acyltransferase (decarboxylating) | H+ + Octanoyl-ACP + Malonyl-acyl-carrierprotein- -> CO2 + 3-oxodecanoyl-acp + ACP | cytosol | 2.3.1.180 | JASUZV010000005_1_31 or JASUZV010000016_1_11 or JASUZV010000016_1_15 or JASUZV010000016_1_16 | -
rxn08438_c0: fatty-acyl-ACP hydrolase | H2O + Octanoyl-ACP -> H+ + ACP + octanoate | cytosol | 3.1.2.14 | - | -
rxn09444_c0: octanoyl-CoA ligase | ATP + CoA + octanoate -> PPi + H+ + AMP + Octanoyl-CoA | cytosol | 6.2.1.2, 6.2.1.3 | - | -
rxn05335_c0: (3R)-3-Hydroxypalmitoyl-[acyl-carrier-protein] hydro-lyase | HMA <-> H2O + (2E)-Tetradecenoyl-[acp] | cytosol | 4.2.1.59 | JASUZV010000005_1_31 or JASUZV010000016_1_15 or JASUZV010000016_1_18 | -
rxn05323_c0: Tetradecanoyl-[acyl-carrier protein]:malonyl-CoA C-acyltransferase(decarboxylating, oxoacyl- and enoyl-reducing) | H+ + NADH + (2E)-Tetradecenoyl-[acp] -> NAD + Myristoyl-ACP | cytosol | 1.3.1.9 | JASUZV010000005_1_31 or JASUZV010000016_1_13 | -
rxn05344_c0: Tetradecanoyl-[acyl-carrier protein]:malonyl-[acyl-carrier-protein] C-acyltransferase (decarboxylating) | H+ + Myristoyl-ACP + Malonyl-acyl-carrierprotein- -> CO2 + 3-oxohexadecanoyl-acp + ACP | cytosol | 2.3.1.180 | JASUZV010000005_1_31 or JASUZV010000016_1_11 or JASUZV010000016_1_15 or JASUZV010000016_1_16 | -
rxn08434_c0: fatty-acyl-ACP hydrolase | H2O + Myristoyl-ACP -> H+ + ACP + Myristic acid | cytosol | 3.1.2.14 | - | -
rxn05736_c0: acyl-coenzyme A ligase | ATP + CoA + Myristic acid -> PPi + H+ + AMP + Myristoyl-CoA | cytosol | 6.2.1.2, 6.2.1.3 | - | -
rxn05347_c0: Acyl-[acyl-carrier-protein]:malonyl-[acyl-carrier-protein] C-acyltransferase (decarboxylating) | H+ + Malonyl-acyl-carrierprotein- + Acetyl-ACP -> CO2 + Acetoacetyl-ACP + ACP | cytosol | 2.3.1.180 | JASUZV010000005_1_31 or JASUZV010000016_1_11 or JASUZV010000016_1_15 or JASUZV010000016_1_16 | -
rxn05994_c0: acyl-[acyl-carrier-protein]:NAD+ oxidoreductase | H+ + NADH + trans-2,3-Dehydroacyl-[acyl-carrier protein] -> NAD + Acyl-[acyl-carrier protein] | cytosol | 1.3.1.9 | JASUZV010000016_1_13 | -
rxn06698_c0: (3R)-3-Hydroxypalmitoyl-[acyl-carrier protein] hydro-lyase | R-3-hydroxypalmitoyl-acyl-carrierprotein- <-> H2O + 2-Hexadecenoyl-[acyl-carrier protein] | cytosol | 4.2.1.59 | JASUZV010000016_1_18 | -
rxn07579_c0: rxn07579 | H+ + NADH + (2E)-Octadecenoyl-[acp] -> NAD + Stearoyl-[acyl-carrier protein] | cytosol | 1.3.1.9 | JASUZV010000016_1_13 | -
rxn34724_c0: RXN-9548 | H2O + Stearoyl-[acyl-carrier protein] -> H+ + ACP + ocdca | cytosol | 3.1.2.14 | - | -
rxn09449_c0: acyl-coenzyme A ligase | ATP + CoA + ocdca -> PPi + H+ + AMP + strcoa | cytosol | 6.2.1.2, 6.2.1.3 | - | -
rxn07976_c0: 3-hydroxyacyl-[acyl-carrier-protein] dehydratase (n-C12:1) | (R)-3-hydroxy-cis-dodec-5-enoyl-[acyl-carrier protein] -> H2O + trans-3-cis-5-dodecenoyl-[acyl-carrier protein] | cytosol | 4.2.1.59 | JASUZV010000016_1_18 | -
rxn08386_c0: enoyl-[acyl-carrier-protein] reductase (NADH) (n-C12:1) | H+ + NADH + trans-3-cis-5-dodecenoyl-[acyl-carrier protein] <-> NAD + cis-dodec-5-enoyl-[acyl-carrier protein] | cytosol | 1.3.1.9 | JASUZV010000016_1_13 | -
rxn07998_c0: 3-oxoacyl-[acyl-carrier-protein] synthase (n-C14:1) | H+ + Malonyl-acyl-carrierprotein- + cis-dodec-5-enoyl-[acyl-carrier protein] -> CO2 + ACP + 3-oxo-cis-myristol-7-eoyl-[acyl-carrier protein] | cytosol | 2.3.1.179, 2.3.1.41 | JASUZV010000016_1_16 | -
rxn07977_c0: 3-hydroxyacyl-[acyl-carrier-protein] dehydratase (n-C14:1) | (R)-3-hydroxy-cis-myristol-7-eoyl-[acyl-carrier protein] -> H2O + trans-3-cis-7-myristoleoyl-[acyl-carrier protein] | cytosol | 4.2.1.59 | JASUZV010000016_1_18 | -
rxn08390_c0: enoyl-[acyl-carrier-protein] reductase (NADH) (n-C14:1) | H+ + NADH + trans-3-cis-7-myristoleoyl-[acyl-carrier protein] <-> NAD + Tetradecenoyl-ACP | cytosol | 1.3.1.9 | JASUZV010000016_1_13 | -
rxn08000_c0: 3-oxoacyl-[acyl-carrier-protein] synthase (n-C16:1) | H+ + Malonyl-acyl-carrierprotein- + Tetradecenoyl-ACP -> CO2 + ACP + 3-oxo-cis-palm-9-eoyl-[acyl-carrier protein] | cytosol | 2.3.1.179, 2.3.1.41 | JASUZV010000016_1_16 | -
rxn07978_c0: 3-hydroxyacyl-[acyl-carrier-protein] dehydratase (n-C16:1) | (R)-3-hydroxy-cis-palm-9-eoyl-[acyl-carrier protein] -> H2O + trans-3-cis-9-palmitoleoyl-[acyl-carrier protein] | cytosol | 4.2.1.59 | JASUZV010000016_1_18 | -
rxn08394_c0: enoyl-[acyl-carrier-protein] reductase (NADH) (n-C16:1) | H+ + NADH + trans-3-cis-9-palmitoleoyl-[acyl-carrier protein] <-> NAD + Hexadecenoyl-ACP | cytosol | 1.3.1.9 | JASUZV010000016_1_13 | -
rxn08002_c0: 3-oxoacyl-[acyl-carrier-protein] synthase (n-C18:1) | H+ + Malonyl-acyl-carrierprotein- + Hexadecenoyl-ACP -> CO2 + ACP + 3-oxo-cis-vacc-11-enoyl-[acyl-carrier protein] | cytosol | 2.3.1.179, 2.3.1.41 | JASUZV010000016_1_16 | -
rxn07979_c0: 3-hydroxyacyl-[acyl-carrier-protein] dehydratase (n-C18:0) | R-3-Hydroxyoctadecanoyl-acyl-carrierprotein- -> H2O + trans-octadec-2-enoyl-[acyl-carrier protein] | cytosol | 4.2.1.59 | JASUZV010000016_1_18 | -
rxn07980_c0: 3-hydroxyacyl-[acyl-carrier-protein] dehydratase (n-C18:1) | (R)-3-hydroxy-cis-vacc-11-enoyl-[acyl-carrier protein] -> H2O + trans-3-cis-11-vacceoyl-[acyl-carrier protein] | cytosol | 4.2.1.59 | JASUZV010000016_1_18 | -
rxn08398_c0: enoyl-[acyl-carrier-protein] reductase (NADH) (n-C18:1) | H+ + NADH + trans-3-cis-11-vacceoyl-[acyl-carrier protein] <-> NAD + Octadecenoyl-ACP | cytosol | 1.3.1.9 | JASUZV010000016_1_13 | -
rxn07997_c0: 3-oxoacyl-[acyl-carrier-protein] synthase (n-C12:1) | H+ + Malonyl-acyl-carrierprotein- + cis-dec-3-enoyl-[acyl-carrier protein] -> CO2 + ACP + 3-oxo-cis-dodec-5-enoyl-[acyl-carrier protein] | cytosol | 2.3.1.179, 2.3.1.41 | JASUZV010000016_1_16 | -
rxn08448_c0: fatty-acid-CoA ligase (decanoate transport via vectoral Co-A coupling) | ATP [cytosol] + CoA [cytosol] + H+ [extracellular space] + Decanoate [extracellular space] -> PPi [cytosol] + 2 H+ [cytosol] + AMP [cytosol] + Decanoyl-CoA [cytosol] | several | 6.2.1.2, 6.2.1.3 | - | -
rxn08449_c0: fatty-acid-CoA ligase (dodecanoate transport via vectoral Co-A coupling) | ATP [cytosol] + CoA [cytosol] + H+ [extracellular space] + ddca [extracellular space] -> PPi [cytosol] + 2 H+ [cytosol] + AMP [cytosol] + Lauroyl-CoA [cytosol] | several | 6.2.1.2, 6.2.1.3 | - | -
rxn08450_c0: fatty-acid-CoA ligase (tetradecanoate transport via vectoral Co-A coupling) | ATP [cytosol] + CoA [cytosol] + H+ [extracellular space] + Myristic acid [extracellular space] -> PPi [cytosol] + 2 H+ [cytosol] + AMP [cytosol] + Myristoyl-CoA [cytosol] | several | 6.2.1.2, 6.2.1.3 | - | -
rxn08451_c0: fatty-acid-CoA ligase (tetradecenoate transport via vectoral Co-A coupling) | ATP [cytosol] + CoA [cytosol] + H+ [extracellular space] + tetradecenoate [extracellular space] -> PPi [cytosol] + H+ [cytosol] + AMP [cytosol] + Tetradecenoyl-CoA [cytosol] | several | 6.2.1.2, 6.2.1.3 | - | -
rxn08452_c0: fatty-acid-CoA ligase (hexadecanoate transport via vectoral Co-A coupling) | ATP [cytosol] + CoA [cytosol] + H+ [extracellular space] + Palmitate [extracellular space] -> PPi [cytosol] + 2 H+ [cytosol] + AMP [cytosol] + Palmitoyl-CoA [cytosol] | several | 6.2.1.2, 6.2.1.3 | - | -
rxn08453_c0: fatty-acid-CoA ligase (hexadecenoate transport via vectoral Co-A coupling) | ATP [cytosol] + CoA [cytosol] + H+ [extracellular space] + hexadecenoate [extracellular space] -> PPi [cytosol] + H+ [cytosol] + AMP [cytosol] + Hexadecenoyl-CoA [cytosol] | several | 6.2.1.2, 6.2.1.3 | - | -
rxn08454_c0: fatty-acid-CoA ligase (octadecanoate transport via vectoral Co-A coupling) | ATP [cytosol] + CoA [cytosol] + H+ [extracellular space] + ocdca [extracellular space] -> PPi [cytosol] + 2 H+ [cytosol] + AMP [cytosol] + strcoa [cytosol] | several | 6.2.1.2, 6.2.1.3 | - | -
rxn08455_c0: fatty-acid-CoA ligase (octadecenoate transport via vectoral Co-A coupling) | ATP [cytosol] + CoA [cytosol] + H+ [extracellular space] + octadecenoate [extracellular space] -> PPi [cytosol] + H+ [cytosol] + AMP [cytosol] + Octadecenoyl-CoA [cytosol] | several | 6.2.1.2, 6.2.1.3 | - | -
rxn08456_c0: fatty-acid-CoA ligase (hexanoate transport via vectoral Co-A coupling) | ATP [cytosol] + CoA [cytosol] + H+ [extracellular space] + Hexanoate [extracellular space] -> PPi [cytosol] + 2 H+ [cytosol] + AMP [cytosol] + Hexanoyl-CoA [cytosol] | several | 6.2.1.2, 6.2.1.3 | - | -
rxn08457_c0: fatty-acid-CoA ligase (octanoate transport via vectoral Co-A coupling) | ATP [cytosol] + CoA [cytosol] + H+ [extracellular space] + octanoate [extracellular space] -> PPi [cytosol] + 2 H+ [cytosol] + AMP [cytosol] + Octanoyl-CoA [cytosol] | several | 6.2.1.2, 6.2.1.3 | - | -
rxn09447_c0: fatty-acid--CoA ligase (octadecynoate) | ATP + CoA + octadecynoate -> PPi + AMP + Octadecynoyl-CoA | cytosol | 6.2.1.2, 6.2.1.3 | - | -
rxn09456_c0: fatty-acyl-ACP hydrolase | H2O + Octadecanoyl-ACP -> H+ + ACP + ocdca | cytosol | 3.1.2.14 | - | -
rxn10019_c0: fatty-acid--CoA ligase (Iso-C16:1) | ATP + CoA + Fatty acid (Iso-C16:1) <-> PPi + H+ + AMP + Iso-C16:1 CoA | cytosol | 6.2.1.2, 6.2.1.3 | - | -
rxn10020_c0: fatty-acid--CoA ligase (anteiso-C17:1) | ATP + CoA + Fatty acid (Anteiso-C17:1) <-> PPi + H+ + AMP + Anteiso-C17:1 CoA | cytosol | 6.2.1.2, 6.2.1.3 | - | -
rxn10021_c0: fatty-acid--CoA ligase (Iso-C17:1) | ATP + CoA + Fatty acid (Iso-C17:1) <-> PPi + H+ + AMP + Iso-C17:1 CoA | cytosol | 6.2.1.2, 6.2.1.3 | - | -
rxn10404_c0: fatty-acid--CoA ligase (Iso-C14:0) | ATP + CoA + fa1 -> PPi + AMP + Iso-C14:0 CoA | cytosol | 6.2.1.2, 6.2.1.3 | - | -
rxn10405_c0: fatty-acid--CoA ligase (anteiso-C15:0) | ATP + CoA + fa4 -> PPi + AMP + Anteiso-C15:0 CoA | cytosol | 6.2.1.2, 6.2.1.3 | - | -
rxn10406_c0: fatty-acid--CoA ligase (Iso-C15:0) | ATP + CoA + fa3 -> PPi + AMP + Iso-C15:0 CoA | cytosol | 6.2.1.2, 6.2.1.3 | - | -
rxn10407_c0: fatty-acid--CoA ligase (Iso-C16:0) | ATP + CoA + fa6 -> PPi + AMP + Iso-C16:0 CoA | cytosol | 6.2.1.2, 6.2.1.3 | - | -
rxn10409_c0: fatty-acid--CoA ligase (Iso-C17:0) | ATP + CoA + fa11 -> PPi + AMP + Iso-C17:0 CoA | cytosol | 6.2.1.2, 6.2.1.3 | - | -
rxn12282_c0: acyl coa transferase (c18:1(c9)) | ATP + CoA + Oleate -> PPi + H+ + AMP + cis-octadec-9-enoyl-coa | cytosol | 6.2.1.2, 6.2.1.3 | - | -
rxn13667_c0: b-ketoacyl synthetase (Iso-C14:0) | 12 H+ + 8 NADPH + 4 Malonyl-acyl-carrierprotein- + Iso-C6:0 ACP -> 4 H2O + 4 CO2 + 8 NADP + 4 ACP + Iso-C14:0 ACP | cytosol | 2.3.1.179, 2.3.1.41 | JASUZV010000016_1_16 | -
rxn13668_c0: b-ketoacyl synthetase (Iso-C15:0) | 12 H+ + 8 NADPH + 4 Malonyl-acyl-carrierprotein- + Iso-C7:0 ACP -> 4 H2O + 4 CO2 + 8 NADP + 4 ACP + iso-C15:0 ACP | cytosol | 2.3.1.179, 2.3.1.41 | JASUZV010000016_1_16 | -
rxn13669_c0: b-ketoacyl synthetase (C15:0) | 15 H+ + 10 NADPH + 5 Malonyl-acyl-carrierprotein- + Fatty Acid (n-C5:0 ACP) -> 5 H2O + 5 CO2 + 10 NADP + 5 ACP + pentadecanoyl-ACP (n-C15:0ACP) | cytosol | 2.3.1.179, 2.3.1.41 | JASUZV010000016_1_16 | -
rxn13671_c0: b-ketoacyl synthetase (Iso-C16:0) | 15 H+ + 10 NADPH + 5 Malonyl-acyl-carrierprotein- + Iso-C6:0 ACP -> 5 H2O + 5 CO2 + 10 NADP + 5 ACP + Iso-C16:0 ACP | cytosol | 2.3.1.179, 2.3.1.41 | JASUZV010000016_1_16 | -
rxn13673_c0: b-ketoacyl synthetase (C17:0) | 18 H+ + 12 NADPH + 6 Malonyl-acyl-carrierprotein- + Fatty Acid (n-C5:0 ACP) -> 6 H2O + 6 CO2 + 12 NADP + 6 ACP + heptadecanoyl-ACP (n-C17:0ACP) | cytosol | 2.3.1.179, 2.3.1.41 | JASUZV010000016_1_16 | -

Genes: JASUZV010000005_1_31, JASUZV010000016_1_13, JASUZV010000016_1_18, JASUZV010000016_1_15, JASUZV010000016_1_11, JASUZV010000016_1_16, JASUZV010000002_1_16, JASUZV010000003_1_156, JASUZV010000015_1_22